Cardiolipin Biosynthesis CL(18:2(9Z,12Z)/20:4(5Z,8Z,11Z,14Z)/18:4(6Z,9Z,12Z,15Z)/20:2(11Z,14Z)) (SMP0658212)

Organism: Rattus norvegicus
Category: Metabolite Pathway / Metabolic

Summary
Cardiolipin (CL) is an important component of the inner mitochondrial membrane where it constitutes about 20% of the total lipid composition. It is essential for the optimal function of numerous enzymes that are involved in mitochondrial energy metabolism (Wikipedia). Cardiolipin biosynthesis occurs mainly in the mitochondria, but there also exists an alternative synthesis route for CDP-diacylglycerol that takes place in the endoplasmic reticulum. This second route may supplement this pathway. All membrane-localized enzymes are coloured dark green in the image. First, dihydroxyacetone phosphate (or glycerone phosphate) from glycolysis is used by the cytosolic enzyme glycerol-3-phosphate dehydrogenase [NAD(+)] to synthesize sn-glycerol 3-phosphate. Second, the mitochondrial outer membrane enzyme glycerol-3-phosphate acyltransferase esterifies an acyl-group to the sn-1 position of sn-glycerol 3-phosphate to form 1-acyl-sn-glycerol 3-phosphate (lysophosphatidic acid or LPA). Third, the enzyme 1-acyl-sn-glycerol-3-phosphate acyltransferase converts LPA into phosphatidic acid (PA or 1,2-diacyl-sn-glycerol 3-phosphate) by esterifying an acyl-group to the sn-2 position of the glycerol backbone. PA is then transferred to the inner mitochondrial membrane to continue cardiolipin synthesis. Fourth, magnesium-dependent phosphatidate cytidylyltransferase catalyzes the conversion of PA into CDP-diacylglycerol. Fifth, CDP-diacylglycerol--glycerol-3-phosphate 3-phosphatidyltransferase synthesizes phosphatidylglycerophosphate (PGP). Sixth, phosphatidylglycerophosphatase and protein-tyrosine phosphatase dephosphorylates PGP to form phosphatidylglycerol (PG). Last, cardiolipin synthase catalyzes the synthesis of cardiolipin by transferring a phosphatidyl group from a second CDP-diacylglycerol to PG. It requires a divalent metal cation cofactor.

References
PMID 15057822, PMID 22673903, PMID 15489334, PMID 15632090